beta-Lactam resistance - Cellvibrio sp. KY-GH-1
KEGG pathway ceg01501
Organism: Cellvibrio sp. KY-GH-1 (Prokaryotes > Bacteria > other Gammaproteobacteria > Cellvibrio)
Derived from the reference map by orthology, which does not show that the pathway is active here.
Class: Human Diseases > Drug resistance: antimicrobial

Interactions and regulation (reference wiring, genes placed by orthology)
  D0C16_04980 [acrR] represses expression of D0C16_01680 [acrA]/D0C16_01760 [acrA]/D0C16_04990 [acrA], D0C16_01685 [acrB]/D0C16_01765 [acrB]/D0C16_04985 [acrB] and D0C16_07320 [oprM].
  D0C16_06440 [ampC]/D0C16_18035 [ampC] inhibits beta-Lactam antibiotics.
  beta-Lactam antibiotics inhibits D0C16_13635 [mrcA], mrdA, D0C16_11540 [ftsI] and the complex of D0C16_01685 [acrB]/D0C16_01765 [acrB]/D0C16_04985 [acrB] + D0C16_01680 [acrA]/D0C16_01760 [acrA]/D0C16_04990 [acrA] + D0C16_22770 [tolC]/D0C16_07320 [oprM].
  beta-Lactam antibiotics indirectly activates D0C16_23350 [ampG] and D0C16_03775 [oppA] group (D0C16_03775 [oppA], D0C16_03770 [oppB], D0C16_03765 [oppC], D0C16_03760 [oppF]).
  beta-Lactam antibiotics activates D0C16_22300 [blaR1]/D0C16_23745 [blaR1]/D0C16_11295 [blaR1].
  D0C16_22300 [blaR1]/D0C16_23745 [blaR1]/D0C16_11295 [blaR1] inhibits D0C16_23750 [blaI]/D0C16_22295 [blaI]/D0C16_11290 [blaI].
  D0C16_00545 [oxa] inhibits beta-Lactam antibiotics.

Genes
  D0C16_23350: MFS transporter [K08218]
  D0C16_06440: class A beta-lactamase-related serine hydrolase [K01467; EC 3.5.2.6]
  D0C16_18035: serine hydrolase [K01467; EC 3.5.2.6]
  D0C16_03775: peptide ABC transporter substrate-binding protein [K15580]
  D0C16_03770: ABC transporter permease subunit [K15581]
  D0C16_03765: ABC transporter permease [K15582]
  D0C16_03760: ABC transporter ATP-binding protein [K10823]
  D0C16_22300: M56 family peptidase [K02172]
  D0C16_23745: hypothetical protein [K02172]
  D0C16_11295: DUF3313 family protein [K02172]
  D0C16_23750: BlaI/MecI/CopY family transcriptional regulator [K02171]
  D0C16_22295: BlaI/MecI/CopY family transcriptional regulator [K02171]
  D0C16_11290: BlaI/MecI/CopY family transcriptional regulator [K02171]
  D0C16_04980: TetR/AcrR family transcriptional regulator [K18136]
  D0C16_01680: efflux RND transporter periplasmic adaptor subunit [K03585]
  D0C16_01760: efflux RND transporter periplasmic adaptor subunit [K03585]
  D0C16_04990: efflux RND transporter periplasmic adaptor subunit [K03585]
  D0C16_01685: efflux RND transporter permease subunit [K18138]
  D0C16_01765: multidrug efflux protein [K18138]
  D0C16_04985: efflux RND transporter permease subunit [K18138]
  D0C16_07320: efflux transporter outer membrane subunit [K18139]
  D0C16_22770: secretion protein [K12340]
  D0C16_13635: penicillin-binding protein 1A [K05366; EC 2.4.99.28, 3.4.16.4]
  mrdA (D0C16_12145): penicillin-binding protein 2 [K05515; EC 3.4.16.4]
  D0C16_11540: penicillin-binding protein 2 [K03587; EC 3.4.16.4]
  D0C16_00545: class D beta-lactamase [K17838; EC 3.5.2.6]
